Cardiolipin Biosynthesis CL(18:4(6Z,9Z,12Z,15Z)/20:2(11Z,14Z)/16:1(9Z)/18:0) (SMP0246446)

Organism: Homo sapiens
Category: Metabolic

Summary:
Cardiolipin (CL) is an important component of the inner mitochondrial membrane where it constitutes about 20% of the total lipid composition. It is essential for the optimal function of numerous enzymes that are involved in mitochondrial energy metabolism (Wikipedia). Cardiolipin biosynthesis occurs mainly in the mitochondria, but there also exists an alternative synthesis route for CDP-diacylglycerol that takes place in the endoplasmic reticulum. This second route may supplement this pathway. All membrane-localized enzymes are coloured dark green in the image. First, dihydroxyacetone phosphate (or glycerone phosphate) from glycolysis is used by the cytosolic enzyme glycerol-3-phosphate dehydrogenase [NAD(+)] to synthesize sn-glycerol 3-phosphate. Second, the mitochondrial outer membrane enzyme glycerol-3-phosphate acyltransferase esterifies an acyl-group to the sn-1 position of sn-glycerol 3-phosphate to form 1-acyl-sn-glycerol 3-phosphate (lysophosphatidic acid or LPA). Third, the enzyme 1-acyl-sn-glycerol-3-phosphate acyltransferase converts LPA into phosphatidic acid (PA or 1,2-diacyl-sn-glycerol 3-phosphate) by esterifying an acyl-group to the sn-2 position of the glycerol backbone. PA is then transferred to the inner mitochondrial membrane to continue cardiolipin synthesis. Fourth, magnesium-dependent phosphatidate cytidylyltransferase catalyzes the conversion of PA into CDP-diacylglycerol. Fifth, CDP-diacylglycerol--glycerol-3-phosphate 3-phosphatidyltransferase synthesizes phosphatidylglycerophosphate (PGP). Sixth, phosphatidylglycerophosphatase and protein-tyrosine phosphatase dephosphorylates PGP to form phosphatidylglycerol (PG). Last, cardiolipin synthase catalyzes the synthesis of cardiolipin by transferring a phosphatidyl group from a second CDP-diacylglycerol to PG. It requires a divalent metal cation cofactor.

Reactions among these elements:
1. Dihydroxyacetone phosphate + NADH => Glycerol 3-phosphate + NAD; enzyme: Glycerol-3-phosphate dehydrogenase [NAD(+)], cytoplasmic (GPD1)
2. Stearidonoyl-CoA + Glycerol 3-phosphate => Coenzyme A + LysoPA(18:4(6Z,9Z,12Z,15Z)/0:0); enzyme: Glycerol-3-phosphate acyltransferase (GPAM)
3. LysoPA(18:4(6Z,9Z,12Z,15Z)/0:0) + Eicosadienoyl-CoA => Coenzyme A + PA(18:4(6Z,9Z,12Z,15Z)/20:2(11Z,14Z)); enzyme: 1-Acyl-sn-glycerol-3-phosphate acyltransferase epsilon

Proteins:
Glycerol-3-phosphate dehydrogenase [NAD(+)], cytoplasmic (GPD1, P21695); 1-Acyl-sn-glycerol-3-phosphate acyltransferase epsilon (AGPAT5, Q9NUQ2); Phosphatidate cytidylyltransferase 2 (CDS2, O95674); CDP-diacylglycerol--glycerol-3-phosphate 3-phosphatidyltransferase, mitochondrial (PGS1, Q32NB8); Phosphatidylglycerophosphatase and protein-tyrosine phosphatase 1 (PTPMT1, Q8WUK0); Cardiolipin synthase (CRLS1, Q9UJA2); Glycerol-3-phosphate acyltransferase

Genes in the diagram:
GPAM

Metabolites:
CDP-DG(16:1(9Z)/18:0); Coenzyme A; Cytidine monophosphate; Cytidine triphosphate; Dihydroxyacetone phosphate; Eicosadienoyl-CoA; Glycerol 3-phosphate; Hydrogen Ion; LysoPA(18:4(6Z,9Z,12Z,15Z)/0:0); NAD; NADH; PA(18:4(6Z,9Z,12Z,15Z)/20:2(11Z,14Z)); PG(16:0/16:0); Phosphate; Pyrophosphate; Stearidonoyl-CoA; Water

References:
PMID 16678169, PMID 21173190, PMID 22409430, PMID 18238778, PMID 24549054, PMID 7772607, PMID 14702039, PMID 17974005